Path2Models BMID000000142809: Novobiocin biosynthesis
Organism: Actinobacillus suis H91-0380
2 reactions and 3 genes.
The model assigns no subsystems; reactions are grouped by the KEGG pathway of their KEGG reaction, so a group may be only a fragment of its pathway. Arrows are two-way because the pipeline did not curate directions.

1. L-tyrosine:2-oxoglutarate aminotransferase (MNXR32524_i), EC 2.6.1.1, 2.6.1.5, 2.6.1.57, 2.6.1.9
   2-oxoglutarate + L-tyrosine zwitterion <-> 3-(4-hydroxyphenyl)pyruvate + L-glutamate  (intracellular)
   Genes: ASU2_03560 or ASU2_11210

2. Prephenate:NAD+ oxidoreductase(decarboxylating) (MNXR4402_i), EC 1.3.1.12, 1.3.1.43, 1.3.1.52
   prephenate + NAD(+) <-> NADH(2-) + CO(2) + 3-(4-hydroxyphenyl)pyruvate  (intracellular)
   Genes: ASU2_06060

Genes: ASU2_03560, ASU2_11210, ASU2_06060